13568_2018_635_MOESM2_ESM (zoey-rw/soil_microbe_GEMs): N-Glycan biosynthesis
Organism: an organism or community that the file does not name
3 reactions and 3 genes.
The model file names no subsystems; reactions are grouped by the subsystem or pathway that their identifiers have in BiGG, VMH, KEGG or MetaCyc, so a group may be only a fragment of its pathway.

reaction | equation | compartment | EC | gene rule | PMID
UDP-N-acetyl-D-glucosamine:dolichyl-phosphate N-acetyl-D-glucosamine phosphotransferase | UDP-N-acetylglucosamine + Dolichyl phosphate -> UMP + N-Acetyl-D-glucosaminyldiphosphodolichol | cytoplasm | 2.7.8.15 | Nmar_0244 | -
GDPmannose:dolichyl-phosphate O-beta-D-mannosyltransferase | GDP-mannose + Dolichyl phosphate -> GDP + Dolichyl phosphate D-mannose | cytoplasm | 2.4.1.83 | Nmar_0062 | -
R05976_c | Protein asparagine + (Glc)3 (GlcNAc)2 (Man)9 (PP-Dol)1 <-> Dolichyl diphosphate + (Glc)3 (GlcNAc)2 (Man)9 (Asn)1 | cytoplasm | 2.4.1.119 | Nmar_0075 | -

Genes: Nmar_0244, Nmar_0062, Nmar_0075